One subsystem of AGORA2 Enterococcus faecalis TX0312, a genome-scale metabolic model of Enterococcus faecalis TX0312, version 2.01: 174 reactions and 186 genes (part 2 of 2).

- ATP [cytosol] + Glycylphenylalanine [extracellular space] + H2O [cytosol] => ADP [cytosol] + Glycylphenylalanine [cytosol] + H+ [cytosol] + phosphate [cytosol]. Glycyl-L-phenylalanine transport via ABC system, encoded by (HMPREF9508_RS15640 or HMPREF9508_RS07175) or (HMPREF9508_RS15635 or HMPREF9508_RS07185) or HMPREF9508_RS07170 or (HMPREF9508_RS03815 or HMPREF9508_RS04405 or HMPREF9508_RS15620 or HMPREF9508_RS05915 or HMPREF9508_RS07190 or HMPREF9508_RS14910 or HMPREF9508_RS13535 or HMPREF9508_RS11440 or HMPREF9508_RS07275 or HMPREF9508_RS16410). MetaNetX MNXR29610.
- ATP [cytosol] + Glycylproline [extracellular space] + H2O [cytosol] => ADP [cytosol] + Glycylproline [cytosol] + H+ [cytosol] + phosphate [cytosol]. Glycyl-L-proline transport via ABC system, encoded by (HMPREF9508_RS15640 or HMPREF9508_RS07175) or (HMPREF9508_RS15635 or HMPREF9508_RS07185) or HMPREF9508_RS07170 or (HMPREF9508_RS03815 or HMPREF9508_RS04405 or HMPREF9508_RS15620 or HMPREF9508_RS05915 or HMPREF9508_RS07190 or HMPREF9508_RS11440 or HMPREF9508_RS14910 or HMPREF9508_RS13535 or HMPREF9508_RS07275 or HMPREF9508_RS16410). MetaNetX MNXR27780.
- ATP [cytosol] + Glycyl-L-tyrosine [extracellular space] + H2O [cytosol] => ADP [cytosol] + Glycyl-L-tyrosine [cytosol] + H+ [cytosol] + phosphate [cytosol]. Glycyl-L-tyrosine transport via ABC system, encoded by (HMPREF9508_RS15640 or HMPREF9508_RS07175) or (HMPREF9508_RS15635 or HMPREF9508_RS07185) or HMPREF9508_RS07170 or (HMPREF9508_RS14910 or HMPREF9508_RS13535 or HMPREF9508_RS11440 or HMPREF9508_RS07275 or HMPREF9508_RS16410 or HMPREF9508_RS07190 or HMPREF9508_RS05915 or HMPREF9508_RS03815 or HMPREF9508_RS04405 or HMPREF9508_RS15620). MetaNetX MNXR29611.
- Glycine [extracellular space] + H+ [extracellular space] <=> Glycine [cytosol] + H+ [cytosol]. Glycine Reversible Transport via Proton Symport, encoded by 749505.3.1797_7.peg. MetaNetX MNXR100368.
- Guanine [extracellular space] + H+ [extracellular space] => Guanine [cytosol] + H+ [cytosol]. guanine transport in via proton symport, no gene assigned.
- H2O [extracellular space] <=> H2O [cytosol]. H2O Transport via Diffusion, no gene assigned. MetaNetX MNXR98641.
- ATP [cytosol] + H2O [cytosol] + Protoheme [extracellular space] => ADP [cytosol] + H+ [cytosol] + Protoheme [cytosol] + phosphate [cytosol]. Heme transport via ABC system (EC 3.6.3.41), no gene assigned. MetaNetX MNXR76153.
- ATP [cytosol] + H2O [cytosol] + Hg2+ [cytosol] => ADP [cytosol] + H+ [cytosol] + Hg2+ [extracellular space] + phosphate [cytosol]. Mercury (Hg+2) ABC transporter, encoded by HMPREF9508_RS04180 or HMPREF9508_RS13325 or HMPREF9508_RS15470 or HMPREF9508_RS07690. MetaNetX MNXR2956.
- H+ [extracellular space] + L-histidine [extracellular space] <=> H+ [cytosol] + L-histidine [cytosol]. L-histidine reversible transport via proton symport, no gene assigned. MetaNetX MNXR2972.
- 4-Amino-5-hydroxymethyl-2-methylpyrimidine [extracellular space] + ATP [cytosol] + H2O [cytosol] => 4-Amino-5-hydroxymethyl-2-methylpyrimidine [cytosol] + ADP [cytosol] + H+ [cytosol] + phosphate [cytosol]. Hydroxymethylpyrimidine transport via ABC, encoded by 749505.3.573_29.peg or 749505.3.574_26.peg.
- Hypoxanthine [extracellular space] <=> Hypoxanthine [cytosol]. Hypoxanthine Transport, encoded by HMPREF9508_RS03565 or HMPREF9508_RS16300. MetaNetX MNXR100749.
- H+ [extracellular space] + L-isoleucine [extracellular space] <=> H+ [cytosol] + L-isoleucine [cytosol]. L-isoleucine reversible transport via proton symport, encoded by HMPREF9508_RS10740. MetaNetX MNXR3095.
- L-isoleucine [extracellular space] + Sodium [extracellular space] => L-isoleucine [cytosol] + Sodium [cytosol]. Transport of L-Isoleucine  via Sodium Symport, encoded by 749505.3.1480_27.peg. MetaNetX MNXR100823.
- Lactose [extracellular space] + Phosphoenolpyruvate [cytosol] => Lactose 6-phosphate [cytosol] + Pyruvate [cytosol]. Lactose transport via PEP:Pyr PTS (EC 2.8.3.1), encoded by HMPREF9508_RS05200 or HMPREF9508_RS05195 or HMPREF9508_RS05200. MetaNetX MNXR3198.
- H+ [extracellular space] + L-leucine [extracellular space] <=> H+ [cytosol] + L-leucine [cytosol]. L-leucine reversible transport via proton symport, encoded by HMPREF9508_RS10740. MetaNetX MNXR3223.
- L-leucine [extracellular space] + Sodium [extracellular space] => L-leucine [cytosol] + Sodium [cytosol]. Transport of L-Leucine via Sodium Symport, encoded by 749505.3.1480_27.peg. MetaNetX MNXR101056.
- H+ [extracellular space] + L-lysine [extracellular space] <=> H+ [cytosol] + L-lysine [cytosol]. L-lysine reversible transport via proton symport, encoded by 749505.3.1476_27.peg or 749505.3.1477_25.peg. MetaNetX MNXR3355.
- H+ [extracellular space] + L-lactate [extracellular space] <=> H+ [cytosol] + L-lactate [cytosol]. L-Lactate Reversible Transport via Proton Symport, no gene assigned. MetaNetX MNXR101277.
- ATP [cytosol] + H2O [cytosol] + Maltohexaose [extracellular space] => ADP [cytosol] + H+ [cytosol] + Maltohexaose [cytosol] + phosphate [cytosol]. maltohexaose transport via ABC system, encoded by HMPREF9508_RS13050 or HMPREF9508_RS13045 or HMPREF9508_RS13055. MetaNetX MNXR55687.
- ATP [cytosol] + H2O [cytosol] + maltotriose [extracellular space] => ADP [cytosol] + H+ [cytosol] + maltotriose [cytosol] + phosphate [cytosol]. Maltotriose transport via ABC system (EC 3.6.3), encoded by unknown gene and HMPREF9508_RS13055 and HMPREF9508_RS13045 and HMPREF9508_RS13050. MetaNetX MNXR55689.
- ATP [cytosol] + H2O [cytosol] + Maltose [extracellular space] => ADP [cytosol] + H+ [cytosol] + Maltose [cytosol] + phosphate [cytosol]. maltose transport via ABC system (EC 3.6.3.19), encoded by (HMPREF9508_RS16590 and HMPREF9508_RS16600 and HMPREF9508_RS16595) or HMPREF9508_RS15770 or (HMPREF9508_RS13045 and HMPREF9508_RS13050 and HMPREF9508_RS13055). MetaNetX MNXR3403.
- Maltose [extracellular space] + Phosphoenolpyruvate [cytosol] => Maltose 6-phosphate [cytosol] + Pyruvate [cytosol]. maltose transport via PEP:Pyr PTS, encoded by unknown gene and (HMPREF9508_RS11595 or HMPREF9508_RS15865) and HMPREF9508_RS15185 and (HMPREF9508_RS15865 or HMPREF9508_RS11595). MetaNetX MNXR3404.
- H+ [extracellular space] + L-malate [extracellular space] <=> H+ [cytosol] + L-malate [cytosol]. L-malate reversible transport via proton symport, no gene assigned. MetaNetX MNXR3409.
- ATP [cytosol] + H2O [cytosol] + D-Mannose [extracellular space] => ADP [cytosol] + H+ [cytosol] + D-Mannose [cytosol] + phosphate [cytosol]. mannose transport via ABC transporter, no gene assigned.
- D-Mannose [extracellular space] + Phosphoenolpyruvate [cytosol] => D-Mannose 6-phosphate [cytosol] + Pyruvate [cytosol]. D-mannose transport via PEP:Pyr PTS, encoded by (HMPREF9508_RS11620 or HMPREF9508_RS04805 or HMPREF9508_RS06445) or ((HMPREF9508_RS04820 or HMPREF9508_RS11630) and (HMPREF9508_RS11635 or HMPREF9508_RS11630 or HMPREF9508_RS09965 or HMPREF9508_RS04815) and unknown gene and (HMPREF9508_RS11625 or HMPREF9508_RS06440 or HMPREF9508_RS04810) and HMPREF9508_RS15185). MetaNetX MNXR3429.
- ATP [cytosol] + H2O [cytosol] + L-methionyl-L-alanine [extracellular space] => ADP [cytosol] + H+ [cytosol] + L-methionyl-L-alanine [cytosol] + phosphate [cytosol]. L-methionyl-L-alanine transport via ABC system, encoded by (HMPREF9508_RS15640 or HMPREF9508_RS07175) or (HMPREF9508_RS07185 or HMPREF9508_RS15635) or HMPREF9508_RS07170 or (HMPREF9508_RS14910 or HMPREF9508_RS13535 or HMPREF9508_RS07275 or HMPREF9508_RS11440 or HMPREF9508_RS16410 or HMPREF9508_RS07190 or HMPREF9508_RS05915 or HMPREF9508_RS03815 or HMPREF9508_RS15620 or HMPREF9508_RS04405). MetaNetX MNXR79907.
- ATP [cytosol] + H2O [cytosol] + D-Methionine [extracellular space] => ADP [cytosol] + H+ [cytosol] + D-Methionine [cytosol] + phosphate [cytosol]. D-methionine transport via ABC system, encoded by (WP_002356641.1 or HMPREF9508_RS08120 or HMPREF9508_RS06370 or HMPREF9508_RS06755) and unknown gene and (HMPREF9508_RS08115 or HMPREF9508_RS06760). MetaNetX MNXR3489.
- ATP [cytosol] + H2O [cytosol] + L-Methionine Sulfoxide [extracellular space] => ADP [cytosol] + H+ [cytosol] + L-Methionine Sulfoxide [cytosol] + phosphate [cytosol]. L-methionine S-oxide transport via ABC system, encoded by unknown gene and (HMPREF9508_RS06760 or HMPREF9508_RS08115) and (WP_002356641.1 or HMPREF9508_RS08120 or HMPREF9508_RS06370 or HMPREF9508_RS06755). MetaNetX MNXR3496.
- ATP [cytosol] + H2O [cytosol] + L-methionine-R-sulfoxide [extracellular space] => ADP [cytosol] + H+ [cytosol] + L-methionine-R-sulfoxide [cytosol] + phosphate [cytosol]. L-methionine R-oxide transport via ABC system, encoded by unknown gene and (HMPREF9508_RS08115 or HMPREF9508_RS06760) and (HMPREF9508_RS06755 or HMPREF9508_RS06370 or HMPREF9508_RS08120 or WP_002356641.1). MetaNetX MNXR27805.
- ATP [cytosol] + H2O [cytosol] + L-methionine [extracellular space] => ADP [cytosol] + H+ [cytosol] + L-methionine [cytosol] + phosphate [cytosol]. L-methionine transport via ABC system, encoded by 749505.3.1800_23.peg or 749505.3.627_25.peg or 749505.3.629_23.peg or 749505.3.702_25.peg or 749505.3.703_24.peg or 749505.3.711_28.peg or 749505.3.712_27.peg or 749505.3.713_26.peg or 749505.3.969_25.peg. MetaNetX MNXR3503.
- Menaquinone 8 [cytosol] <=> Menaquinone 8 [extracellular space]. Menaquinone Secretion/ Uptake (Menaquinone 8), no gene assigned.
- D-Mannitol [extracellular space] + Phosphoenolpyruvate [cytosol] => D-Mannitol 1-phosphate [cytosol] + Pyruvate [cytosol]. mannitol transport via PEP:Pyr PTS, encoded by unknown gene and (HMPREF9508_RS09725 or HMPREF9508_RS09740) and HMPREF9508_RS15185 and (HMPREF9508_RS09735 or HMPREF9508_RS09715) and (HMPREF9508_RS09735 or HMPREF9508_RS09715). MetaNetX MNXR38088.
- ATP [cytosol] + H2O [cytosol] + Mn2+ [extracellular space] => ADP [cytosol] + H+ [cytosol] + Mn2+ [cytosol] + phosphate [cytosol]. manganese transport via ABC system (EC 3.6.3.35), encoded by HMPREF9508_RS06730 and HMPREF9508_RS06735 and unknown gene and HMPREF9508_RS06725. MetaNetX MNXR19986.
- H+ [extracellular space] + Mn2+ [extracellular space] => H+ [cytosol] + Mn2+ [cytosol]. manganese transport in via proton symport, encoded by HMPREF9508_RS04565 or HMPREF9508_RS03830. MetaNetX MNXR69476.
- Menaquinone 7 [cytosol] => Menaquinone 7 [extracellular space]. Menaquinone 7 secretion, no gene assigned.
- 5-Methyltetrahydrofolate [cytosol] => 5-Methyltetrahydrofolate [extracellular space]. Transport of Thf, Extracellular, no gene assigned.
- ATP [cytosol] + H2O [cytosol] + Nicotinate [extracellular space] => ADP [cytosol] + H+ [cytosol] + Nicotinate [cytosol] + phosphate [cytosol]. Nicotinic acid transport in via ABC transporter, encoded by 749505.3.2481.peg.
- H+ [extracellular space] + Sodium [cytosol] <=> H+ [cytosol] + Sodium [extracellular space]. Sodium Proton Antiporter (H:Na Is 1:1), encoded by (HMPREF9508_RS13855 or HMPREF9508_RS09455) or ((HMPREF9508_RS13855 or HMPREF9508_RS09455) and (WP_002364855.1 or WP_002383673.1)). MetaNetX MNXR101803.
- Ammonium [extracellular space] <=> Ammonium [cytosol]. Transport of Ammonium ion (EC 3.2.1.18), no gene assigned. MetaNetX MNXR82602.
- NMN [extracellular space] => NMN [cytosol]. NMN permease, encoded by 749505.3.2333_8.peg. MetaNetX MNXR3830.
- O2 [extracellular space] => O2 [cytosol]. O2 transport in via diffusion, no gene assigned.
- ATP [cytosol] + H2O [cytosol] + Lead [cytosol] => ADP [cytosol] + H+ [cytosol] + Lead [extracellular space] + phosphate [cytosol]. Lead (Pb+2) ABC transporter, encoded by HMPREF9508_RS07690 or HMPREF9508_RS04180 or HMPREF9508_RS13325 or HMPREF9508_RS15470. MetaNetX MNXR94339.
- ATP [cytosol] + H2O [cytosol] + phosphate [extracellular space] => ADP [cytosol] + H+ [cytosol] + 2 phosphate [cytosol]. phosphate transport via ABC system (EC 3.6.3.27), encoded by (HMPREF9508_RS14760 or HMPREF9508_RS14490) and HMPREF9508_RS14755 and HMPREF9508_RS14750 and (HMPREF9508_RS14740 or HMPREF9508_RS14745). MetaNetX MNXR4293.
- H+ [extracellular space] + phosphate [extracellular space] <=> H+ [cytosol] + phosphate [cytosol]. Transport of Orthophosphate (EC 3.2.1.18), encoded by HMPREF9508_RS08340. MetaNetX MNXR4295.
- ATP [cytosol] + H2O [cytosol] + (R)-Pantothenate [extracellular space] => ADP [cytosol] + H+ [cytosol] + phosphate [cytosol] + (R)-Pantothenate [cytosol]. Pantothenate transport via ECF transporter, no gene assigned.
- H+ [cytosol] + Diphosphate [cytosol] => H+ [extracellular space] + Diphosphate [extracellular space]. Diphosphate export via proton symport, encoded by HMPREF9508_RS08340. MetaNetX MNXR29077.
- ATP [cytosol] + H2O [cytosol] + L-proline [extracellular space] => ADP [cytosol] + H+ [cytosol] + phosphate [cytosol] + L-proline [cytosol]. L-proline transport via ABC system, encoded by HMPREF9508_RS05370 or HMPREF9508_RS05365. MetaNetX MNXR4453.
- ATP [cytosol] + H2O [cytosol] + Putrescine [extracellular space] => ADP [cytosol] + H+ [cytosol] + phosphate [cytosol] + Putrescine [cytosol]. Putrescine-ABC transport (EC 3.6.3.31), encoded by (HMPREF9508_RS11805 or HMPREF9508_RS07565) and unknown gene and (HMPREF9508_RS11815 or HMPREF9508_RS07570) and unknown gene and (HMPREF9508_RS07575 or HMPREF9508_RS11810) and unknown gene and (HMPREF9508_RS07580 or HMPREF9508_RS11800). MetaNetX MNXR29076.
- ATP [cytosol] + H2O [cytosol] + Pyridoxamine [extracellular space] => ADP [cytosol] + H+ [cytosol] + phosphate [cytosol] + Pyridoxamine [cytosol]. Pyridoxamine transport via ECF transporter, no gene assigned.
- ATP [cytosol] + H2O [cytosol] + Pyridoxine [extracellular space] => ADP [cytosol] + H+ [cytosol] + phosphate [cytosol] + Pyridoxine [cytosol]. Pyridoxine transport via ECF transporter, no gene assigned.
- ATP [cytosol] + H2O [cytosol] + Pyridoxal [extracellular space] => ADP [cytosol] + H+ [cytosol] + phosphate [cytosol] + Pyridoxal [cytosol]. Pyridoxal transport via ECF transporter, no gene assigned.
- ATP [cytosol] + H2O [cytosol] + Ubiquinone-8 [extracellular space] => ADP [cytosol] + H+ [cytosol] + phosphate [cytosol] + Ubiquinone-8 [cytosol]. Ubiquinone-8 uptake via ABC transporter, no gene assigned.
- R406 [cytosol] => R406 [extracellular space]. beta-glucuronidase reaction product export R406, no gene assigned.
- H+ [extracellular space] + R788 (Fostamatinib) [extracellular space] => H+ [cytosol] + R788 (Fostamatinib) [cytosol]. R788 (Fostamatinib) transport in via proton symport, no gene assigned.
- H+ [extracellular space] + Riboflavin [extracellular space] => H+ [cytosol] + Riboflavin [cytosol]. riboflavin transport in via proton symport, encoded by HMPREF9508_RS13695.
- Riboflavin [extracellular space] <=> Riboflavin [cytosol]. Postulated Transport Reaction, encoded by 749505.3.1956.peg. MetaNetX MNXR104033.
- ATP [cytosol] + H2O [cytosol] + Riboflavin [extracellular space] => ADP [cytosol] + H+ [cytosol] + phosphate [cytosol] + Riboflavin [cytosol]. Riboflavin Transport (ATP Dependent), encoded by 749505.3.2060.peg. MetaNetX MNXR104031.
- Phosphoenolpyruvate [cytosol] + Salicin [extracellular space] => Pyruvate [cytosol] + Salicin 6-phosphate [cytosol]. salicin transport via PEP:Pyr PTS, encoded by (HMPREF9508_RS07810 or HMPREF9508_RS14030 or HMPREF9508_RS09325) and unknown gene and (HMPREF9508_RS07810 or HMPREF9508_RS09325 or HMPREF9508_RS14030) and (HMPREF9508_RS07810 or HMPREF9508_RS14030 or HMPREF9508_RS09325) and HMPREF9508_RS15185. MetaNetX MNXR55898.
- Phosphoenolpyruvate [cytosol] + D-glucitol [extracellular space] => Pyruvate [cytosol] + D-Sorbitol 6-phosphate [cytosol]. D sorbitol transport via PEPPyr PTS, encoded by HMPREF9508_RS15185 and HMPREF9508_RS10270 and unknown gene and HMPREF9508_RS10265 and HMPREF9508_RS10260. MetaNetX MNXR4785.
- H+ [extracellular space] + L-serine [extracellular space] <=> H+ [cytosol] + L-serine [cytosol]. L-serine reversible transport via proton symport, no gene assigned. MetaNetX MNXR104352.
- H+ [extracellular space] + sulfate [extracellular space] <=> H+ [cytosol] + sulfate [cytosol]. sulfate transport in via proton symport, encoded by WP_002355804.1 or HMPREF9508_RS15685. MetaNetX MNXR4870.
- ATP [cytosol] + H2O [cytosol] + Spermidine [extracellular space] => ADP [cytosol] + H+ [cytosol] + phosphate [cytosol] + Spermidine [cytosol]. spermidine transport via ABC system (EC 3.6.3.31), encoded by unknown gene and (HMPREF9508_RS07580 or HMPREF9508_RS11800) and (HMPREF9508_RS07565 or HMPREF9508_RS11805) and unknown gene and (HMPREF9508_RS11815 or HMPREF9508_RS07570) and unknown gene and (HMPREF9508_RS07575 or HMPREF9508_RS11810). MetaNetX MNXR29075.
- H+ [extracellular space] + Succinate [extracellular space] <=> H+ [cytosol] + Succinate [cytosol]. succinate transport via proton symport, no gene assigned. MetaNetX MNXR4949.
- Phosphoenolpyruvate [cytosol] + Sucrose [extracellular space] => Pyruvate [cytosol] + Sucrose 6-phosphate [cytosol]. sucrose transport via PEP:Pyr PTS (EC 2.7.1.69), encoded by (HMPREF9508_RS14000 or HMPREF9508_RS08375) and HMPREF9508_RS15185 and unknown gene and (HMPREF9508_RS08375 or HMPREF9508_RS14000). MetaNetX MNXR4963.
- 5,6,7,8-Tetrahydrofolate [cytosol] => 5,6,7,8-Tetrahydrofolate [extracellular space]. Tetrahydrofolate secretion, no gene assigned.
- ATP [cytosol] + H2O [cytosol] + Thiamin [extracellular space] => ADP [cytosol] + H+ [cytosol] + phosphate [cytosol] + Thiamin [cytosol]. thiamine transport via ABC system, encoded by 749505.3.2618.peg. MetaNetX MNXR5051.
- H+ [cytosol] + Thiamin [extracellular space] <=> H+ [extracellular space] + Thiamin [cytosol]. Thiamine Transport in via Proton Antiport, encoded by HMPREF9508_RS09225. MetaNetX MNXR104829.
- H+ [extracellular space] + L-threonine [extracellular space] <=> H+ [cytosol] + L-threonine [cytosol]. L-threonine reversible transport via proton symport, no gene assigned. MetaNetX MNXR5067.
- H+ [extracellular space] + Trimethylamine N-oxide [extracellular space] <=> H+ [cytosol] + Trimethylamine N-oxide [cytosol]. Trimethylamine N-oxide transport via proton symport, reversible, no gene assigned.
- H+ [extracellular space] + trimethylamine [extracellular space] <=> H+ [cytosol] + trimethylamine [cytosol]. Trimethylamine transport via proton symport, reversible, no gene assigned.
- Phosphoenolpyruvate [cytosol] + Trehalose [extracellular space] => Pyruvate [cytosol] + alpha,alpha-Trehalose 6-phosphate [cytosol]. trehalose transport via PEP:Pyr PTS (EC 2.7.1.69), encoded by unknown gene and (HMPREF9508_RS16640 or HMPREF9508_RS04720) and HMPREF9508_RS15185 and (HMPREF9508_RS16640 or HMPREF9508_RS04720). MetaNetX MNXR5126.
- H+ [extracellular space] + L-tryptophan [extracellular space] <=> H+ [cytosol] + L-tryptophan [cytosol]. L-tryptophan reversible transport via proton symport, no gene assigned. MetaNetX MNXR5145.
- H+ [extracellular space] + Tyramine [extracellular space] <=> H+ [cytosol] + Tyramine [cytosol]. Tyramine transport in via proton symport reversible, no gene assigned.
- H+ [extracellular space] + L-tyrosine [extracellular space] <=> H+ [cytosol] + L-tyrosine [cytosol]. L-tyrosine reversible transport via proton symport, encoded by 749505.3.456.peg. MetaNetX MNXR5180.
- H+ [extracellular space] + uracil [extracellular space] => H+ [cytosol] + uracil [cytosol]. uracil transport in via proton symport, encoded by HMPREF9508_RS09225 or HMPREF9508_RS14565.
- H+ [extracellular space] + L-valine [extracellular space] <=> H+ [cytosol] + L-valine [cytosol]. L-valine reversible transport via proton symport, encoded by HMPREF9508_RS10740. MetaNetX MNXR5323.
- Sodium [extracellular space] + L-valine [extracellular space] => Sodium [cytosol] + L-valine [cytosol]. L-Valine Transport in via Sodium Symport, encoded by 749505.3.1480_27.peg. MetaNetX MNXR105189.
- H+ [extracellular space] + Xanthine [extracellular space] => H+ [cytosol] + Xanthine [cytosol]. xanthine transport in via proton symport, encoded by 749505.3.1026.peg or 749505.3.1087.peg.
- ATP [cytosol] + H2O [cytosol] + Zinc [extracellular space] => ADP [cytosol] + H+ [cytosol] + phosphate [cytosol] + Zinc [cytosol]. zinc transport via ABC system (EC 3.6.3.5), encoded by HMPREF9508_RS11470 and HMPREF9508_RS11460 and HMPREF9508_RS11465. MetaNetX MNXR5385.
- L-glutamate [extracellular space] + Sodium [extracellular space] => L-glutamate [cytosol] + Sodium [cytosol]. Major Facilitator (Mfs) Tcdb:2.A.18.6.3, encoded by HMPREF9508_RS09625.
- Chloride [extracellular space] <=> Chloride [cytosol]. Major Facilitator(MFS) TCDB:2.A.1.14.6, encoded by HMPREF9508_RS03995. MetaNetX MNXR1218.
- 7-Aminoclonazepam [extracellular space] <=> 7-Aminoclonazepam [cytosol]. 7-Aminoclonazepam transport, reversible, hypothetical reaction, no gene assigned.
- 7-Amino Nitrozepam [extracellular space] <=> 7-Amino Nitrozepam [cytosol]. 7-Amino Nitrozepam transport, reversible, hypothetical reaction, no gene assigned.
- Chloramphenicol [extracellular space] <=> Chloramphenicol [cytosol]. Chloramphenicol transport, reversible, hypothetical reaction, no gene assigned.
- Clonazepam [extracellular space] <=> Clonazepam [cytosol]. Clonazepam transport, reversible, hypothetical reaction, no gene assigned.
- Nitrosochloramphenicol [extracellular space] <=> Nitrosochloramphenicol [cytosol]. Nitrosochloramphenicol transport, reversible, hypothetical reaction, no gene assigned.
- Nitrazepam, Benzalin, Neozepam [extracellular space] <=> Nitrazepam, Benzalin, Neozepam [cytosol]. Nitrazepam transport, reversible, hypothetical reaction, no gene assigned.
- ATP [cytosol] + Cu2+ [extracellular space] + H2O [cytosol] => ADP [cytosol] + Cu2+ [cytosol] + H+ [cytosol] + phosphate [cytosol]. Copper transport via ABC system (EC 3.6.3.4), encoded by WP_002355752.1 or HMPREF9508_RS13325 or HMPREF9508_RS04180 or HMPREF9508_RS09465 or HMPREF9508_RS15470 or HMPREF9508_RS07690 or WP_002379951.1. MetaNetX MNXR19990.
- ATP [cytosol] + Cu2+ [cytosol] + H2O [cytosol] => ADP [cytosol] + Cu2+ [extracellular space] + H+ [cytosol] + phosphate [cytosol]. Copper export via ATPase (EC 3.6.3, 3.6.3.4), encoded by WP_002379951.1 or HMPREF9508_RS07690 or HMPREF9508_RS15470 or HMPREF9508_RS09465 or HMPREF9508_RS13325 or WP_002355752.1 or HMPREF9508_RS04180. MetaNetX MNXR19990.
- potassium [extracellular space] <=> potassium [cytosol]. potassium transport via uniport reversible (facilitated diffusion), no gene assigned. MetaNetX MNXR3189.
- H+ [extracellular space] + potassium [cytosol] => H+ [cytosol] + potassium [extracellular space]. potassium proton antiporter irreversible, encoded by HMPREF9508_RS09450 or HMPREF9508_RS03685.
- ATP [cytosol] + H2O [cytosol] + magnesium [extracellular space] => ADP [cytosol] + H+ [cytosol] + magnesium [cytosol] + phosphate [cytosol]. magnesium transport via ABC system (EC 3.6.3.2), no gene assigned. MetaNetX MNXR3513.
- magnesium [cytosol] <=> magnesium [extracellular space]. magnesium transport in/out via permease (no H+), encoded by HMPREF9508_RS16030. MetaNetX MNXR3516.
- ATP [cytosol] + H2O [cytosol] + D-ribose [cytosol] => ADP [cytosol] + H+ [cytosol] + phosphate [cytosol] + D-ribose [extracellular space]. D-ribose transport out via ABC system, encoded by unknown genes and HMPREF9508_RS03540 and unknown gene. MetaNetX MNXR69860.
- ATP [cytosol] + H2O [cytosol] + D-ribose [extracellular space] => ADP [cytosol] + H+ [cytosol] + phosphate [cytosol] + D-ribose [cytosol]. D-ribose transport via ABC system (EC 3.6.3.17), encoded by (HMPREF9508_RS03540 and unknown genes or HMPREF9508_RS03545. MetaNetX MNXR69860.

Subsystem: Transport, extracellular